One subsystem of eciML1515-isozyme (HanhanXioyoge/ECOMAP), a genome-scale metabolic model of Escherichia coli str. K-12 substr. MG1655: 95 reactions and 48 genes.
The model file names no subsystems; reactions are grouped by the subsystem or pathway that their identifiers have in BiGG, VMH, KEGG or MetaCyc, so a group may be only a fragment of its pathway.

1. 2',3'-cyclic-nucleotide phosphodiesterase (UMP) (periplasm), EC 3.1.4.16
   2',3'-Cyclic [periplasm] + H2O [periplasm] + 0.273272 prot_pool [cytosol] => 3 UMP [periplasm] + H+ [periplasm]
   Genes: cpdB [b4213]

2. 2',3'-cyclic-nucleotide phosphodiesterase (CMP) (periplasm), EC 3.1.4.16
   2',3'-Cyclic [periplasm] + H2O [periplasm] + 0.273272 prot_pool [cytosol] => 3 CMP [periplasm] + H+ [periplasm]
   Genes: cpdB [b4213]

3. 2',3'-cyclic-nucleotide phosphodiesterase (AMP) (periplasm), EC 3.1.4.16
   2',3'-Cyclic [periplasm] + H2O [periplasm] + 0.273272 prot_pool [cytosol] => 3 AMP [periplasm] + H+ [periplasm]
   Genes: cpdB [b4213]

4. 2',3'-cyclic-nucleotide phosphodiesterase (GMP) (periplasm), EC 3.1.4.16
   2',3'-Cyclic [periplasm] + H2O [periplasm] + 0.273272 prot_pool [cytosol] => Guanosine 3 phosphate [periplasm] + H+ [periplasm]
   Genes: cpdB [b4213]

5. Adenylate kinase, EC 2.7.4.3
   AMP + ATP + 0.00744931 prot_pool => 2 ADP  (cytosol)
   Genes: adk [b0474]

6. Adenylate kinase (reversible), EC 2.7.4.3
   2 ADP + 0.0167348 prot_pool => AMP + ATP  (cytosol)
   Genes: adk [b0474]

7. Adentylate kinase (GTP), EC 2.7.4.10, 2.7.4.4
   AMP + GTP + 0.0131033 prot_pool => ADP + GDP  (cytosol)
   Genes: adk [b0474]

8. Adentylate kinase (GTP) (reversible), EC 2.7.4.10, 2.7.4.4
   ADP + GDP + 0.0131033 prot_pool => AMP + GTP  (cytosol)
   Genes: adk [b0474]

9. Adenylate cyclase, EC 4.6.1.1
   ATP + 16.2319 prot_pool => CAMP + Diphosphate  (cytosol)
   Genes: cyaA [b3806]

10. AMP nucleosidase, EC 3.2.2.4
   AMP + H2O + 0.241913 prot_pool => Adenine + Alpha-D-Ribose 5-phosphate  (cytosol)
   Genes: amn [b1982]

11. Adenine deaminase, EC 3.5.4.2
   Adenine + H2O + H+ + 0.0885264 prot_pool => Hypoxanthine + Ammonium  (cytosol)
   Genes: adeD [b3665]

12. Hypoxanthine dehydrogenase, EC 1.17.1.4
   H2O + Hypoxanthine + NAD+ + 1.20185 prot_pool => H+ + NADH + Xanthine  (cytosol)
   Genes: xdhA [b2866] and xdhB [b2867] and xdhC [b2868]

13. Purine-nucleoside phosphorylase (Xanthosine) (reversible), EC 2.4.2.1, 2.4.2.-
   Alpha-D-Ribose 1-phosphate + Xanthine + 0.0690625 prot_pool => Phosphate + Xanthosine  (cytosol)
   Genes: xapA [b2407]

14. Purine-nucleoside phosphorylase (Xanthosine), EC 2.4.2.1, 2.4.2.-
   Phosphate + Xanthosine + 0.0790038 prot_pool => Alpha-D-Ribose 1-phosphate + Xanthine  (cytosol)
   Genes: xapA [b2407]

15. Purine-nucleoside phosphorylase (Adenosine) (reversible), EC 2.4.2.1
   Adenine + Alpha-D-Ribose 1-phosphate + 0.0600694 prot_pool => Adenosine + Phosphate  (cytosol)
   Genes: deoD [b4384]

16. Adenosine deaminase, EC 3.5.4.4
   Adenosine + H2O + H+ + 0.0561682 prot_pool => Inosine + Ammonium  (cytosol)
   Genes: add [b1623]

17. Inosine hydrolase, EC 3.2.2.8, 3.2.2.2, 3.2.2.1
   H2O + Inosine + 105.171 prot_pool => Hypoxanthine + D-Ribose  (cytosol)
   Genes: rihC [b0030]

18. Insosine kinase, EC 2.7.1.73
   ATP + Inosine + 2.56751 prot_pool => ADP + H+ + IMP  (cytosol)
   Genes: gsk [b0477]

19. Adenosine kinase, EC 2.7.1.74, 2.7.1.20
   Adenosine + ATP + 0.256928 prot_pool => ADP + AMP + H+  (cytosol)
   Genes: adk [b0474]

20. Purine-nucleoside phosphorylase (Adenosine), EC 2.4.2.1
   Adenosine + Phosphate + 2.18434 prot_pool => Adenine + Alpha-D-Ribose 1-phosphate  (cytosol)
   Genes: deoD [b4384]

21. Adenine phosphoribosyltransferase, EC 2.4.2.8, 2.4.2.7
   Adenine + 5-Phospho-alpha-D-ribose 1-diphosphate + 0.591253 prot_pool => AMP + Diphosphate  (cytosol)
   Genes: apt [b0469]

22. Purine-nucleoside phosphorylase (Deoxyadenosine) (reversible), EC 2.4.2.1
   2-Deoxy-D-ribose 1-phosphate + Adenine + 0.00116263 prot_pool => Deoxyadenosine + Phosphate  (cytosol)
   Genes: deoD [b4384]

23. Deoxyadenosine deaminase, EC 3.5.4.4
   Deoxyadenosine + H2O + H+ + 0.0561682 prot_pool => Deoxyinosine + Ammonium  (cytosol)
   Genes: add [b1623]

24. Purine-nucleoside phosphorylase (Deoxyadenosine), EC 2.4.2.1
   Deoxyadenosine + Phosphate + 0.0687162 prot_pool => 2-Deoxy-D-ribose 1-phosphate + Adenine  (cytosol)
   Genes: deoD [b4384]

25. Thymidine phosphorylase (reversible), EC 2.4.2.4, 2.4.2.2
   2-Deoxy-D-ribose 1-phosphate + Thymine + 0.00740851 prot_pool => Phosphate + Thymidine  (cytosol)
   Genes: deoA [b4382]

26. Thymidine kinase (ATP:thymidine), EC 2.7.1.145, 2.7.1.21
   ATP + Thymidine + 0.0231058 prot_pool => ADP + DTMP + H+  (cytosol)
   Genes: tdk [b1238]

27. DTMP kinase, EC 2.7.4.13, 2.7.4.12, 2.7.4.9
   ATP + DTMP + 0.173396 prot_pool => ADP + DTDP  (cytosol)
   Genes: tmk [b1098]

28. DTMP kinase (reversible), EC 2.7.4.13, 2.7.4.12, 2.7.4.9
   ADP + DTDP + 0.173396 prot_pool => ATP + DTMP  (cytosol)
   Genes: tmk [b1098]

29. RE2954
   DTDP + H+ + Phosphoenolpyruvate + 0.00445251 prot_pool => DTTP + Pyruvate  (cytosol)
   Genes: pykA [b1854]

30. Thymidine phosphorylase, EC 2.4.2.4, 2.4.2.2
   Phosphate + Thymidine + 0.0817334 prot_pool => 2-Deoxy-D-ribose 1-phosphate + Thymine  (cytosol)
   Genes: deoA [b4382]

31. Pyrimidine-nucleoside phosphorylase (uracil) (reversible), EC 2.4.2.3, 2.4.2.2
   Alpha-D-Ribose 1-phosphate + Uracil + 0.119749 prot_pool => Phosphate + Uridine  (cytosol)
   Genes: udp [b3831]

32. Pyrimidine-nucleoside phosphorylase (uracil), EC 2.4.2.3, 2.4.2.2
   Phosphate + Uridine + 0.0272353 prot_pool => Alpha-D-Ribose 1-phosphate + Uracil  (cytosol)
   Genes: udp [b3831]

33. Dihydrouracil dehydrogenase (NAD) (reversible), EC 1.3.1.1
   H+ + NADH + Uracil + 77.6024 prot_pool => 5,6-dihydrouracil + NAD+  (cytosol)
   Genes: preA [b2147] and preT [b2146]

34. Dihydrouracil dehydrogenase (NAD), EC 1.3.1.1
   5,6-dihydrouracil + NAD+ + 76.4085 prot_pool => H+ + NADH + Uracil  (cytosol)
   Genes: preA [b2147] and preT [b2146]

35. Pyrimidine oxygenase
   H+ + NADH + O2 + Uracil + 1.01763 prot_pool => NAD+ + Ureidoacrylate peracid  (cytosol)
   Genes: rutF [b1007] and rutA [b1012]

36. Peroxyureidoacrylate hydrolase, EC 3.5.1.110
   H2O + Ureidoacrylate peracid + 0.547292 prot_pool => Carbamate + H+ + Peroxyaminoacrylate  (cytosol)
   Genes: rutB [b1011]

37. Carbamate deaminase, EC 4.2.1.104, 3.5.1.110
   Carbamate + 2 H+ => CO2 + Ammonium  (cytosol)

38. Peroxyaminoacrylate reductase
   NADH + Peroxyaminoacrylate + 0.658228 prot_pool => 3-Aminoacrylate + H2O + NAD+  (cytosol)
   Genes: rutC [b1010]

39. 3-aminoacrylate hydrolase, EC 3.5.1.-
   3-Aminoacrylate + H2O + H+ + 0.292521 prot_pool => Malonate semialdehyde + Ammonium  (cytosol)
   Genes: rutD [b1009]

40. Uracil phosphoribosyltransferase, EC 2.4.2.9
   5-Phospho-alpha-D-ribose 1-diphosphate + Uracil + 1.02609 prot_pool => Diphosphate + UMP  (cytosol)
   Genes: upp [b2498]

41. Uridine kinase  ATPUridine, EC 2.7.1.48, 2.7.1.213
   ATP + Uridine + 0.0304717 prot_pool => ADP + H+ + UMP  (cytosol)
   Genes: udk [b2066]

42. Uridine kinase (GTP:Uridine), EC 2.7.1.48
   GTP + Uridine + 0.0225491 prot_pool => GDP + H+ + UMP  (cytosol)
   Genes: udk [b2066]

43. Xanthine dehydrogenase, EC 1.17.1.4
   H2O + NAD+ + Xanthine + 0.300463 prot_pool => H+ + NADH + Urate  (cytosol)
   Genes: xdhA [b2866] and xdhB [b2867] and xdhC [b2868]

44. Xanthine phosphoribosyltransferase, EC 2.4.2.8, 2.4.2.22
   5-Phospho-alpha-D-ribose 1-diphosphate + Xanthine + 0.0314278 prot_pool => Diphosphate + Xanthosine 5'-phosphate  (cytosol)
   Genes: gpt [b0238]

45. 5'-nucleotidase (XMP), EC 3.1.3.5
   H2O + Xanthosine 5'-phosphate + 0.00987084 prot_pool => Phosphate + Xanthosine  (cytosol)
   Genes: umpG [b2744]

46. Xanthosine hydrolase, EC 3.2.2.1
   H2O + Xanthosine + 0.145883 prot_pool => D-Ribose + Xanthine  (cytosol)
   Genes: rihC [b0030]

47. Ap4A synthetase, EC 2.7.7
   2 ATP + H+ + 4.72443 prot_pool => P1,P4-Bis(5'-adenosyl) tetraphosphate + Diphosphate  (cytosol)
   Genes: lysU [b4129]

48. Ap4A hydrolase, EC 3.6.1.41
   P1,P4-Bis(5'-adenosyl) tetraphosphate + H2O + 0.0347744 prot_pool => 2 ADP + 2 H+  (cytosol)
   Genes: apaH [b0049]

49. Ap5A hydrolase, EC 3.6.1.61
   P1,P5-Bis(5'-adenosyl) pentaphosphate + H2O + 8.69361 prot_pool => ADP + ATP + 2 H+  (cytosol)
   Genes: apaH [b0049]

50. ATP amine hydrolysis (spontaneous), EC 3.5.4.17, 3.5.4.18
   ATP + H2O + H+ => ITP + Ammonium  (cytosol)

51. Adentylate kinase (ITP)
   AMP + ITP + 0.00777831 prot_pool => ADP + IDP  (cytosol)
   Genes: adk [b0474]

52. Adentylate kinase (ITP) (reversible)
   ADP + IDP + 0.00836739 prot_pool => AMP + ITP  (cytosol)
   Genes: adk [b0474]

53. Nucleoside triphosphate pyrophosphorylase (itp), EC 3.6.1.8, 3.6.1.-, 3.6.1.9
   H2O + ITP + 0.752176 prot_pool => H+ + IMP + Diphosphate  (cytosol)
   Genes: rdgB [b2954]

54. CMP nucleosidase, EC 3.2.2.10
   CMP + H2O => Cytosine + Alpha-D-Ribose 5-phosphate  (cytosol)

55. Cytosine deaminase, EC 3.5.4.1
   Cytosine + H2O + H+ + 0.071458 prot_pool => Ammonium + Uracil  (cytosol)
   Genes: codA [b0337]

56. Cytidine deaminase, EC 3.5.4.5
   Cytidine + H2O + H+ + 1.82523 prot_pool => Ammonium + Uridine  (cytosol)
   Genes: cdd [b2143]

57. ATP:cytidine 5'-phosphotransferase, EC 2.7.1.48, 2.7.1.213
   ATP + Cytidine + 0.0241597 prot_pool => ADP + CMP + H+  (cytosol)
   Genes: udk [b2066]

58. Cytidine kinase (GTP), EC 2.7.1.48, 2.7.1.213
   Cytidine + GTP + 0.0241597 prot_pool => CMP + GDP + H+  (cytosol)
   Genes: udk [b2066]

59. Cytidylate kinase (CMP), EC 2.7.4.25, 2.7.4.14
   ATP + CMP + 0.0667368 prot_pool => ADP + CDP  (cytosol)
   Genes: cmk [b0910]

60. CDP phosphohydrolase, EC 3.6.1.6, 3.6.1.5
   CDP + H2O + 0.00325282 prot_pool => CMP + H+ + Phosphate  (cytosol)
   Genes: yibQ [b3614]

61. Cytidylate kinase (CMP) (reversible), EC 2.7.4.25, 2.7.4.14
   ADP + CDP + 0.0630632 prot_pool => ATP + CMP  (cytosol)
   Genes: cmk [b0910]

62. Pyruvate kinase(4), EC 2.7.1.40
   CDP + H+ + Phosphoenolpyruvate + 0.00445251 prot_pool => CTP + Pyruvate  (cytosol)
   Genes: pykA [b1854]

63. Nucleoside-triphosphatase (CTP), EC 3.6.1.5, 3.6.1.15
   CTP + H2O + 0.00476244 prot_pool => CDP + H+ + Phosphate  (cytosol)
   Genes: rsgA [b4161]

64. DATP amine hydrolysis (spontaneous)
   DATP + H2O + H+ => DITP(4-) + Ammonium  (cytosol)

65. Nucleoside-triphosphatase (dITP)
   DITP(4-) + H2O + 0.0302056 prot_pool => DIDP; 2'-deoxyinosine-5'-diphosphate(3-) + H+ + Phosphate  (cytosol)
   Genes: yjjX [b4394]

66. Nucleoside triphosphate pyrophosphorylase (ditp), EC 3.6.1.66, 3.6.1.-
   DITP(4-) + H2O + 0.00579204 prot_pool => DIMP + H+ + Diphosphate  (cytosol)
   Genes: rdgB [b2954]

67. DCTP deaminase, EC 3.5.4.13
   DCTP + H2O + H+ + 4.76008 prot_pool => DUTP + Ammonium  (cytosol)
   Genes: dcd [b2065]

68. Deoxycytidine deaminase, EC 3.5.4.5
   Deoxycytidine + H2O + H+ + 0.00202387 prot_pool => Deoxyuridine + Ammonium  (cytosol)
   Genes: cdd [b2143]

69. Deoxyuridine kinase (ATP:Deoxyuridine), EC 2.7.1.145, 2.7.1.21
   ATP + Deoxyuridine + 1.2294 prot_pool => ADP + DUMP + H+  (cytosol)
   Genes: tdk [b1238]

70. Thymidylate synthase, EC 2.1.1.45
   DUMP + 5,10-Methylenetetrahydrofolate + 0.814103 prot_pool => 7,8-Dihydrofolate + DTMP  (cytosol)
   Genes: thyA [b2827]

71. Guanylate kinase (GMP:ATP) (reversible), EC 2.7.4.8
   ADP + GDP + 0.031357 prot_pool => ATP + GMP  (cytosol)
   Genes: gmk [b3648]

72. Guanylate kinase (GMP:ATP), EC 2.7.4.8
   ATP + GMP + 0.031357 prot_pool => ADP + GDP  (cytosol)
   Genes: gmk [b3648]

73. Gp4G hydrolase
   P1,P4-Bis(5'-guanosyl) tetraphosphate + H2O + 0.0347744 prot_pool => 2 GDP + 2 H+  (cytosol)
   Genes: apaH [b0049]

74. GTP amine hydrolysis (spontaneous)
   GTP + H2O + H+ => Ammonium + XTP  (cytosol)

75. Nucleoside-triphosphatase (XTP), EC 3.6.1
   H2O + XTP + 0.023283 prot_pool => H+ + Phosphate + XDP  (cytosol)
   Genes: yjjX [b4394]

76. Nucleoside triphosphate pyrophosphorylase (xtp), EC 3.6.1.66, 3.6.1.-
   H2O + XTP + 0.00579204 prot_pool => H+ + Diphosphate + Xanthosine 5'-phosphate  (cytosol)
   Genes: rdgB [b2954]

77. Guanylate cyclase, EC 4.6.1.2, 4.6.1.1
   GTP => 3',5'-Cyclic + Diphosphate  (cytosol)

78. 3',5'-cyclic-nucleotide phosphodiesterase, EC 3.1.4.35, 3.1.4.17
   3',5'-Cyclic + H2O + 0.00569823 prot_pool => GMP + H+  (cytosol)
   Genes: dosP [b1489]

79. Guanine deaminase, EC 3.5.4.3
   Guanine + H2O + H+ + 4.98452 prot_pool => Ammonium + Xanthine  (cytosol)
   Genes: guaD [b2883]

80. Linear diguanylate phosphodiesterase
   5-Phosphoguanylyl(3->5)guanosine + H2O + 3.09556 prot_pool => 2 GMP + H+  (cytosol)
   Genes: pdeR [b1285]

81. Nucleoside diphosphatase  UDP, EC 3.6.1.6, 3.6.1.5, 3.1.3.2, 3.6.1.9
   H2O + UDP + 0.0944257 prot_pool => H+ + Phosphate + UMP  (cytosol)
   Genes: yibQ [b3614]

82. Nucleoside-triphosphatase (GTP) (periplasm), EC 3.6.1.5, 3.6.5.5, 3.6.1.15, 3.6.5.3, 3.6.5.1, 3.6.5.2, 3.6.5.6, 3.6.5.4
   GTP [periplasm] + H2O [periplasm] + 5.68321 prot_pool [cytosol] => GDP [periplasm] + H+ [periplasm] + Phosphate [periplasm]
   Genes: appA [b0980]

83. Nucleoside triphosphate tripolyhydrolase, EC 3.1.5.1
   DGTP + H2O + 0.00412382 prot_pool => Deoxyguanosine + Inorganic triphosphate  (cytosol)
   Genes: dgt [b0160]

84. Nucleoside triphosphate tripolyhydrolase
   GTP + H2O + 0.00412382 prot_pool => Guanosine + Inorganic triphosphate  (cytosol)
   Genes: dgt [b0160]

85. Guanosine kinase, EC 2.7.1.73
   ATP + Guanosine + 2.56751 prot_pool => ADP + GMP + H+  (cytosol)
   Genes: gsk [b0477]

86. Pyruvate kinase(2), EC 2.7.1.40
   H+ + Phosphoenolpyruvate + UDP + 0.00445251 prot_pool => Pyruvate + UTP  (cytosol)
   Genes: pykA [b1854]

87. Pyruvate kinase(3), EC 2.7.1.40
   GDP + H+ + Phosphoenolpyruvate + 0.00445251 prot_pool => GTP + Pyruvate  (cytosol)
   Genes: pykA [b1854]

88. Cytidylate kinase (dCMP), EC 2.7.4.13, 2.7.4.14, 2.7.4.25
   ATP + DCMP + 0.0630632 prot_pool => ADP + DCDP  (cytosol)
   Genes: cmk [b0910]

89. Cytidylate kinase (dCMP) (reversible), EC 2.7.4.13, 2.7.4.14, 2.7.4.25
   ADP + DCDP + 0.0630632 prot_pool => ATP + DCMP  (cytosol)
   Genes: cmk [b0910]

90. Deoxyadenylate kinase, EC 2.7.4.11, 2.7.4.13, 2.7.4.3
   ATP + DAMP + 0.00744931 prot_pool => ADP + DADP  (cytosol)
   Genes: adk [b0474]

91. Deoxyadenylate kinase (reversible), EC 2.7.4.11, 2.7.4.13, 2.7.4.3
   ADP + DADP + 0.00836739 prot_pool => ATP + DAMP  (cytosol)
   Genes: adk [b0474]

92. Deoxyguanylate kinase (dGMP:ATP), EC 2.7.4.13, 2.7.4.12, 2.7.4.8
   ATP + DGMP + 0.0128502 prot_pool => ADP + DGDP  (cytosol)
   Genes: gmk [b3648]

93. Deoxyguanylate kinase (dGMP:ATP) (reversible), EC 2.7.4.13, 2.7.4.12, 2.7.4.8
   ADP + DGDP + 0.470823 prot_pool => ATP + DGMP  (cytosol)
   Genes: gmk [b3648]

94. Nicotinate-nucleotide adenylyltransferase, EC 2.7.7.18, 2.7.7.1
   ATP + H+ + Nicotinate D-ribonucleotide + 0.126407 prot_pool => Deamino-NAD+ + Diphosphate  (cytosol)
   Genes: nadD [b0639]

95. Nicotinate-nucleotide adenylyltransferase (reversible), EC 2.7.7.18, 2.7.7.1
   Deamino-NAD+ + Diphosphate + 0.126407 prot_pool => ATP + H+ + Nicotinate D-ribonucleotide  (cytosol)
   Genes: nadD [b0639]

Genes: cpdB, rutD, add, adeD, adk, cyaA, apt, amn, apaH, lysU, yibQ, codA, cdd, udk, cmk, dcd, gmk, tmk, preA, preT, tdk, gsk, guaD, xdhA, xdhB, xdhC, rihC, pdeR, nadD, umpG, yjjX, appA, rsgA, rdgB, dgt, dosP, rutC, deoD, xapA, pykA, udp, rutF, rutA, deoA, thyA, upp, rutB, gpt

Subsystem: Nucleotide Salvage Pathway